iEK1008 (mtefagh/sparseQFCA.jl): Reactions with no subsystem (part 2 of 2)
Organism: Mycobacterium tuberculosis H37Rv
52 reactions and 97 genes.

reaction | equation | compartment | EC | gene rule | PMID
EX_phdca_e: EX phdca LPAREN e RPAREN | 4.50662 ATP C10H12N5O13P3 + 3.54635e-15 DUMP C9H11N2O8P + 4.50662 Iron (Fe3+) + 5.38283e-20 D-Glucose 6-phosphate + 1.7614 H+ + 160.62 Indole + 0.00225331 Mycobactin S + 0.00225331 Mycobactin T + 1.7614 NADPH + Phenol palmitic acid + 11.9257 Phosphate + 160.62 L-Serine + 1.7614 Oxidized thioredoxin + 16.4323 Trehalose + 5.38283e-20 UDPglucose → 4.50662 ADP C10H12N5O10P2 + 3.54635e-15 DUDP C9H11N2O11P2 + 4.50662 Iron (Fe3+) + 16.4323 D-Glucose 1-phosphate + 16.4323 D-Glucose + 156.113 H2O + 1.7614 NADP+ + 1.7614 Reduced thioredoxin + 5.38283e-20 Alpha,alpha'-Trehalose 6-phosphate + 160.62 L-Tryptophan + 5.38283e-20 UDP C9H11N2O12P2 | compartment | - | trxB2 [Rv3913] and otsA [Rv3490] and Rv3401 and trpB [Rv1612] and trpA [Rv1613] and irtA [Rv1348] and irtB [Rv1349] and viuB [Rv2895c] | -
EX_h2_e: H2 exchange | 21.0543 ATP C10H12N5O13P3 + 7.86684 (E,E,E,E,E,E,E,Z,Z) Decaprenyl diphosphate + 21.0225 DUMP C9H11N2O8P + 0.0317828 Iron (Fe3+) + Formate + 4.86424e-21 D-Glucose 6-phosphate + 6.36542 H+ + 113.802 Indole + 7.86684 Isopentenyl diphosphate + 1.58914e-05 Mycobactin S + 1.58914e-05 Mycobactin T + 1.1413e-11 NADPH + 7.13692 Phosphate + 1.76238 5-Phospho-alpha-D-ribose 1-diphosphate + 113.802 L-Serine + 1.1413e-11 Oxidized thioredoxin + 7.1687 Trehalose + 4.86424e-21 UDPglucose + 1.76238 Uracil + 2.68271 Urea CH4N2O → 21.0543 ADP C10H12N5O10P2 + 3.68271 CO2 + 21.0225 DUDP C9H11N2O11P2 + 0.0317828 Iron (Fe3+) + 7.1687 D-Glucose 1-phosphate + 7.1687 D-Glucose + 111.087 H2O + 1.1413e-11 NADP+ + 5.36542 Ammonium + 9.62922 Diphosphate + 1.1413e-11 Reduced thioredoxin + 4.86424e-21 Alpha,alpha'-Trehalose 6-phosphate + 113.802 L-Tryptophan + 7.86684 Undecaprenyl diphosphate + 4.86424e-21 UDP C9H11N2O12P2 + 1.76238 UMP C9H11N2O9P | compartment | - | hycD [Rv0084] and trxB2 [Rv3913] and otsA [Rv3490] and Rv3401 and trpB [Rv1612] and trpA [Rv1613] and Rv2361c and upp [Rv3309c] and ureA [Rv1848] and ureB [Rv1849] and ureC [Rv1850] and ureF [Rv1851] and ureG [Rv1852] and ureD [Rv1853] and irtA [Rv1348] and irtB [Rv1349] and viuB [Rv2895c] | -
EX_leu__L_e: L-Leucine exchange | 17.6696 ATP C10H12N5O13P3 + 17.6696 DUMP C9H11N2O8P + 8.88178e-16 Iron (Fe3+) + 5.68112e-20 D-Glucose 6-phosphate + 7.08821 H+ + 83.5656 Indole + L-Leucine + 4.44089e-19 Mycobactin S + 4.44089e-19 Mycobactin T + 3.52429e-12 NADPH + 3.2183 Phosphate + 83.5656 L-Serine + 3.52429e-12 Oxidized thioredoxin + 3.2183 Trehalose + 5.68112e-20 UDPglucose + 3.0441 Urea CH4N2O → 17.6696 ADP C10H12N5O10P2 + 3.0441 CO2 + 17.6696 DUDP C9H11N2O11P2 + 8.88178e-16 Iron (Fe3+) + 3.2183 D-Glucose 1-phosphate + 3.2183 D-Glucose + 80.5215 H2O + H+ + 3.52429e-12 NADP+ + 6.08821 Ammonium + 3.52429e-12 Reduced thioredoxin + 5.68112e-20 Alpha,alpha'-Trehalose 6-phosphate + 83.5656 L-Tryptophan + 5.68112e-20 UDP C9H11N2O12P2 | compartment | - | trxB2 [Rv3913] and otsA [Rv3490] and Rv3401 and trpB [Rv1612] and trpA [Rv1613] and ureA [Rv1848] and ureB [Rv1849] and ureC [Rv1850] and ureF [Rv1851] and ureG [Rv1852] and ureD [Rv1853] and irtA [Rv1348] and irtB [Rv1349] and viuB [Rv2895c] | -
EX_glyclt_e: Glycolate exchange | 12.4696 ATP C10H12N5O13P3 + 0.177006 (E,E,E,E,E,E,E,Z,Z) Decaprenyl diphosphate + 12.399 DUMP C9H11N2O8P + 0.0706545 Iron (Fe3+) + 4.11169e-20 D-Glucose 6-phosphate + Glycolate C2H3O3 + 6.71117 GTP C10H12N5O14P3 + 85.2226 Indole + 0.177006 Isopentenyl diphosphate + 3.53272e-05 Mycobactin S + 3.53272e-05 Mycobactin T + 0.0523543 NADPH + 3.99394 Phosphate + 5.5057 5-Phospho-alpha-D-ribose 1-diphosphate + 85.2226 L-Serine + 0.0523543 Oxidized thioredoxin + 4.0646 Trehalose + 4.11169e-20 UDPglucose + 5.5057 Uracil + 2.02205 Urea CH4N2O + 6.71117 Uridine → 12.4696 ADP C10H12N5O10P2 + 2.02205 CO2 + 12.399 DUDP C9H11N2O11P2 + 0.0706545 Iron (Fe3+) + 4.0646 D-Glucose 1-phosphate + 6.71117 GDP C10H12N5O11P2 + 4.0646 D-Glucose + 83.1299 H2O + 2.61471 H+ + 0.0523543 NADP+ + 4.0441 Ammonium + 5.68271 Diphosphate + 0.0523543 Reduced thioredoxin + 4.11169e-20 Alpha,alpha'-Trehalose 6-phosphate + 85.2226 L-Tryptophan + 0.177006 Undecaprenyl diphosphate + 4.11169e-20 UDP C9H11N2O12P2 + 12.2169 UMP C9H11N2O9P | compartment | - | trxB2 [Rv3913] and otsA [Rv3490] and Rv3401 and trpB [Rv1612] and trpA [Rv1613] and Rv2361c and upp [Rv3309c] and ureA [Rv1848] and ureB [Rv1849] and ureC [Rv1850] and ureF [Rv1851] and ureG [Rv1852] and ureD [Rv1853] and irtA [Rv1348] and irtB [Rv1349] and viuB [Rv2895c] | -
EX_h2s_e: Hydrogen sulfide exchange | 184770 ATP C10H12N5O13P3 + 0.826745 (E,E,E,E,E,E,E,Z,Z) Decaprenyl diphosphate + 184770 DUMP C9H11N2O8P + 0.256588 Iron (Fe3+) + 3.80673e-20 D-Glucose 6-phosphate + Hydrogen sulfide + 9.17376 H+ + 8.91665 Indole + 0.826745 Isopentenyl diphosphate + 0.000128294 Mycobactin S + 0.000128294 Mycobactin T + 8.15171 NADPH + 2.96172 Phosphate + 8.91665 L-Serine + 8.15171 Oxidized thioredoxin + 3.2183 Trehalose + 3.80673e-20 UDPglucose + 0.511026 Urea CH4N2O → 184770 ADP C10H12N5O10P2 + 0.511026 CO2 + 184770 DUDP C9H11N2O11P2 + 0.256588 Iron (Fe3+) + 3.2183 D-Glucose 1-phosphate + 3.2183 D-Glucose + 8.14904 H2O + 8.15171 NADP+ + 1.02205 Ammonium + 0.826745 Diphosphate + 8.15171 Reduced thioredoxin + 3.80673e-20 Alpha,alpha'-Trehalose 6-phosphate + 8.91665 L-Tryptophan + 0.826745 Undecaprenyl diphosphate + 3.80673e-20 UDP C9H11N2O12P2 | compartment | - | trxB2 [Rv3913] and otsA [Rv3490] and Rv3401 and trpB [Rv1612] and trpA [Rv1613] and Rv2361c and ureA [Rv1848] and ureB [Rv1849] and ureC [Rv1850] and ureF [Rv1851] and ureG [Rv1852] and ureD [Rv1853] and irtA [Rv1348] and irtB [Rv1349] and viuB [Rv2895c] | -
EX_h2co3_e | 0.788544 ATP C10H12N5O13P3 + 4.65483 (E,E,E,E,E,E,E,Z,Z) Decaprenyl diphosphate + 0.706852 DUMP C9H11N2O8P + 0.081692 Iron (Fe3+) + 2.21482e-33 D-Glucose 6-phosphate + 4.82123 H+ + 26.6649 Indole + 4.65483 Isopentenyl diphosphate + 4.0846e-05 Mycobactin S + 4.0846e-05 Mycobactin T + 0.777124 NADPH + 1.15698 Phosphate + 1249.61 5-Phospho-alpha-D-ribose 1-diphosphate + 26.6649 L-Serine + 0.777124 Oxidized thioredoxin + 1.23867 Trehalose + 2.21482e-33 UDPglucose + 1249.61 Uracil + 2.02205 Urea CH4N2O → 0.788544 ADP C10H12N5O10P2 + 1.02205 CO2 + 0.706852 DUDP C9H11N2O11P2 + 0.081692 Iron (Fe3+) + 1.23867 D-Glucose 1-phosphate + 1.23867 D-Glucose + 23.5611 H2O + 0.777124 NADP+ + 4.0441 Ammonium + 1254.26 Diphosphate + 0.777124 Reduced thioredoxin + 2.21482e-33 Alpha,alpha'-Trehalose 6-phosphate + 26.6649 L-Tryptophan + 4.65483 Undecaprenyl diphosphate + 2.21482e-33 UDP C9H11N2O12P2 + 1249.61 UMP C9H11N2O9P | compartment | - | canB [Rv3588c] and trxB2 [Rv3913] and otsA [Rv3490] and Rv3401 and trpB [Rv1612] and trpA [Rv1613] and Rv2361c and upp [Rv3309c] and ureA [Rv1848] and ureB [Rv1849] and ureC [Rv1850] and ureF [Rv1851] and ureG [Rv1852] and ureD [Rv1853] and irtA [Rv1348] and irtB [Rv1349] and viuB [Rv2895c] | -
EX_phe__L_e: L-Phenylalanine exchange | 2.38546 ATP C10H12N5O13P3 + 2.84217e-14 DUMP C9H11N2O8P + 2.38546 Iron (Fe3+) + 5.38283e-20 D-Glucose 6-phosphate + 2.7614 H+ + 2.45151e+06 Indole + 0.00119273 Mycobactin S + 0.00119273 Mycobactin T + 1.7614 NADPH + L-Phenylalanine + 0.642151 Phosphate + 2.45151e+06 L-Serine + 1.7614 Oxidized thioredoxin + 3.02761 Trehalose + 5.38283e-20 UDPglucose → 2.38546 ADP C10H12N5O10P2 + 2.84217e-14 DUDP C9H11N2O11P2 + 2.38546 Iron (Fe3+) + 3.02761 D-Glucose 1-phosphate + 3.02761 D-Glucose + 2.45151e+06 H2O + H+ + 1.7614 NADP+ + 1.7614 Reduced thioredoxin + 5.38283e-20 Alpha,alpha'-Trehalose 6-phosphate + 2.45151e+06 L-Tryptophan + 5.38283e-20 UDP C9H11N2O12P2 | compartment | - | trxB2 [Rv3913] and otsA [Rv3490] and Rv3401 and trpB [Rv1612] and trpA [Rv1613] and irtA [Rv1348] and irtB [Rv1349] and viuB [Rv2895c] | -
ARBabc | 1.60441e-17 1,4-alpha-D-glucan + 0.221736 3-Methyl-2-oxobutanoate + 2700.39 ATP C10H12N5O13P3 + 1977.93 (E,E,E,E,E,E,E,Z,Z) Decaprenyl diphosphate + 4.81482e-35 DUMP C9H11N2O8P + 1.75 Iron (Fe3+) + 1855.11 Farnesyl diphosphate + 7.72409e-17 D-Glucose 6-phosphate + 1.09888 L-Glutamate + 2.75541 GTP C10H12N5O14P3 + 11111 H+ + 2.19667 Hydroxymethylbilane + 200.834 Indole + 16818.8 Isopentenyl diphosphate + 0.000875 Mycobactin S + 0.000875 Mycobactin T + 13759.8 NADPH + 51.2591 Phosphate + 31.9257 5-Phospho-alpha-D-ribose 1-diphosphate + 0.877147 Pyruvate + 712.881 Alpha-D-Ribose 5-phosphate + 1.35385e-15 D-Ribulose 5-phosphate + 200.834 L-Serine + 13759.8 Oxidized thioredoxin + 54.0091 Trehalose + 23.0861 L-Tyrosine + 48.3097 UDPglucose + 714.947 Uracil + 14.2449 Urea CH4N2O + 7.21645e-16 Urea CH4N2O + 2.75541 Uridine + 29.8598 Xanthine + 2697.64 D-Xylulose → 2700.39 ADP C10H12N5O10P2 + 1.09888 2-Oxoglutarate + 0.877147 L-Alanine + 14.2449 CO2 + 4.81482e-35 DUDP C9H11N2O11P2 + 1.75 Iron (Fe3+) + 54.0091 D-Glucose 1-phosphate + 2.75541 GDP C10H12N5O11P2 + 54.0091 D-Glucose + 898.916 H2O + 24.0861 H+ + 13759.8 NADP+ + 28.4898 Ammonium + 16850.7 Diphosphate + 712.881 Pseudouridine 5 phosphate C9H11N2O9P + 13759.8 Reduced thioredoxin + 7.72409e-17 Alpha,alpha'-Trehalose 6-phosphate + 200.834 L-Tryptophan + 23.0861 L-Tyrosine + 3833.04 Undecaprenyl diphosphate + 8.26487e-17 UDP C9H11N2O12P2 + 48.3097 UDPgalactose + 4.82131 UMP C9H11N2O9P + 2.19667 Uroporphyrinogen III + 0.221736 L-Valine + 8.53039e-47 L-Valine + 29.8598 Xanthosine 5'-phosphate + 2697.64 D-Xylulose 5-phosphate | compartment | - | rpiB [Rv2465c] and trxB2 [Rv3913] and otsA [Rv3490] and Rv3401 and treZ [Rv1562c] and treY [Rv1563c] and treX [Rv1564c] and trpB [Rv1612] and trpA [Rv1613] and Rv2361c and galE1 [Rv3634c] and cmk [Rv1712] and pyrH [Rv2883c] and hemD [Rv0511] and upp [Rv3309c] and ureA [Rv1848] and ureB [Rv1849] and ureC [Rv1850] and ureF [Rv1851] and ureG [Rv1852] and ureD [Rv1853] and ilvE [Rv2210c] and irtA [Rv1348] and irtB [Rv1349] and viuB [Rv2895c] and aspB [Rv3565] and hpt [Rv3624c] and xylB [Rv0729] and Rv3300c | -
EX_ile__L_e: L-Isoleucine exchange | 53.945 ATP C10H12N5O13P3 + 23.7965 (E,E,E,E,E,E,E,Z,Z) Decaprenyl diphosphate + 53.9358 DUMP C9H11N2O8P + 0.00917201 Iron (Fe3+) + 2.05585e-20 D-Glucose 6-phosphate + 14.6822 H+ + L-Isoleucine + 83.5656 Indole + 23.7965 Isopentenyl diphosphate + 4.58601e-06 Mycobactin S + 4.58601e-06 Mycobactin T + 8.61606 NADPH + 2.52034 Phosphate + 83.5656 L-Serine + 8.61606 Oxidized thioredoxin + 2.52951 Trehalose + 2.05585e-20 UDPglucose + 2.53308 Urea CH4N2O → 53.945 ADP C10H12N5O10P2 + 2.53308 CO2 + 53.9358 DUDP C9H11N2O11P2 + 0.00917201 Iron (Fe3+) + 2.52951 D-Glucose 1-phosphate + 2.52951 D-Glucose + 81.0234 H2O + H+ + 8.61606 NADP+ + 5.06616 Ammonium + 23.7965 Diphosphate + 8.61606 Reduced thioredoxin + 2.05585e-20 Alpha,alpha'-Trehalose 6-phosphate + 83.5656 L-Tryptophan + 23.7965 Undecaprenyl diphosphate + 2.05585e-20 UDP C9H11N2O12P2 | compartment | - | trxB2 [Rv3913] and otsA [Rv3490] and Rv3401 and trpB [Rv1612] and trpA [Rv1613] and Rv2361c and ureA [Rv1848] and ureB [Rv1849] and ureC [Rv1850] and ureF [Rv1851] and ureG [Rv1852] and ureD [Rv1853] and irtA [Rv1348] and irtB [Rv1349] and viuB [Rv2895c] | -
DADA | 6.9349e-12 1,4-alpha-D-glucan + 0.00729103 3-Methyl-2-oxobutanoate + Adenine + 11509.5 ATP C10H12N5O13P3 + 5.88462 (E,E,E,E,E,E,E,Z,Z) Decaprenyl diphosphate + 11507.5 DUMP C9H11N2O8P + Iron (Fe3+) + 11.1249 Farnesyl diphosphate + 6.95225e-20 D-Glucose 6-phosphate + 0.00729103 L-Glutamate + 1.43967 GTP C10H12N5O14P3 + 6.23905 H+ + 17.2986 Indole + 94.8836 Isopentenyl diphosphate + 0.0005 Mycobactin S + 0.0005 Mycobactin T + 1.16573e-15 NADPH + 7.19111 Phosphate + 22.1386 5-Phospho-alpha-D-ribose 1-diphosphate + 1.68754e-14 Pyruvate + 75.5519 Alpha-D-Ribose 5-phosphate + 1.10117e-16 D-Ribulose 5-phosphate + 17.2986 L-Serine + 1.16573e-15 Oxidized thioredoxin + 8.19111 Trehalose + 6.08423 L-Tyrosine + 7.86843 UDPglucose + 79.3409 Uracil + 0.597445 Urea CH4N2O + 0.424607 Urea CH4N2O + 1.43967 Uridine + 18.3495 Xanthine + 1.025 D-Xylulose → 11509.5 ADP C10H12N5O10P2 + 0.00729103 2-Oxoglutarate + 1.68754e-14 L-Alanine + 1.02205 CO2 + 11507.5 DUDP C9H11N2O11P2 + Iron (Fe3+) + 8.19111 D-Glucose 1-phosphate + 1.43967 GDP C10H12N5O11P2 + 8.19111 D-Glucose + 89.8285 H2O + 5.65963 H+ + Hypoxanthine + 1.16573e-15 NADP+ + 3.0441 Ammonium + 117.022 Diphosphate + 75.5519 Pseudouridine 5 phosphate C9H11N2O9P + 1.16573e-15 Reduced thioredoxin + 6.95225e-20 Alpha,alpha'-Trehalose 6-phosphate + 17.2986 L-Tryptophan + 6.08423 L-Tyrosine + 17.0095 Undecaprenyl diphosphate + 6.95225e-20 UDP C9H11N2O12P2 + 7.86843 UDPgalactose + 5.22875 UMP C9H11N2O9P + 0.00729103 L-Valine + 18.3495 Xanthosine 5'-phosphate + 1.025 D-Xylulose 5-phosphate | compartment | - | deoD [Rv3307] and deoD [Rv3307] and rpiB [Rv2465c] and trxB2 [Rv3913] and otsA [Rv3490] and Rv3401 and treZ [Rv1562c] and treY [Rv1563c] and treX [Rv1564c] and trpB [Rv1612] and trpA [Rv1613] and Rv2361c and galE1 [Rv3634c] and upp [Rv3309c] and ureA [Rv1848] and ureB [Rv1849] and ureC [Rv1850] and ureF [Rv1851] and ureG [Rv1852] and ureD [Rv1853] and ilvE [Rv2210c] and irtA [Rv1348] and irtB [Rv1349] and viuB [Rv2895c] and aspB [Rv3565] and hpt [Rv3624c] and xylB [Rv0729] and Rv3300c | -
EX_lys__L_e: L-Lysine exchange | 4.99009 ATP C10H12N5O13P3 + 4.69991 DUMP C9H11N2O8P + 0.290173 Iron (Fe3+) + 1.54189e-20 D-Glucose 6-phosphate + 5.36229 H+ + 30.2359 Indole + L-Lysine + 0.000145086 Mycobactin S + 0.000145086 Mycobactin T + 4.17444e-13 NADPH + 0.954634 Phosphate + 30.2359 L-Serine + 4.17444e-13 Oxidized thioredoxin + 1.24481 Trehalose + 1.54189e-20 UDPglucose + 2.68115 Urea CH4N2O → 4.99009 ADP C10H12N5O10P2 + 2.68115 CO2 + 4.69991 DUDP C9H11N2O11P2 + 0.290173 Iron (Fe3+) + 1.24481 D-Glucose 1-phosphate + 1.24481 D-Glucose + 27.2646 H2O + 4.17444e-13 NADP+ + 5.36229 Ammonium + 4.17444e-13 Reduced thioredoxin + 1.54189e-20 Alpha,alpha'-Trehalose 6-phosphate + 30.2359 L-Tryptophan + 1.54189e-20 UDP C9H11N2O12P2 | compartment | - | rocE [Rv2320c] and trxB2 [Rv3913] and otsA [Rv3490] and Rv3401 and trpB [Rv1612] and trpA [Rv1613] and ureA [Rv1848] and ureB [Rv1849] and ureC [Rv1850] and ureF [Rv1851] and ureG [Rv1852] and ureD [Rv1853] and irtA [Rv1348] and irtB [Rv1349] and viuB [Rv2895c] | -
EX_mal__L_e: L-Malate exchange | 0.0701156 ATP C10H12N5O13P3 + 4.63673e-15 DUMP C9H11N2O8P + 0.0701156 Iron (Fe3+) + D-Glucose 6-phosphate + 3.06616 H+ + 15.2914 Indole + L-Malate + 3.50578e-05 Mycobactin S + 3.50578e-05 Mycobactin T + 5.46843e-11 NADPH + 17.1396 Phosphate + 15.2914 L-Serine + 5.46843e-11 Oxidized thioredoxin + 17.2097 Trehalose + UDPglucose + 1.53308 Urea CH4N2O → 0.0701156 ADP C10H12N5O10P2 + 1.53308 CO2 + 4.63673e-15 DUDP C9H11N2O11P2 + 0.0701156 Iron (Fe3+) + 17.2097 D-Glucose 1-phosphate + 17.2097 D-Glucose + 13.6882 H2O + H+ + 5.46843e-11 NADP+ + 3.06616 Ammonium + 5.46843e-11 Reduced thioredoxin + Alpha,alpha'-Trehalose 6-phosphate + 15.2914 L-Tryptophan + UDP C9H11N2O12P2 | compartment | - | dctA [Rv2443] and trxB2 [Rv3913] and otsA [Rv3490] and Rv3401 and trpB [Rv1612] and trpA [Rv1613] and ureA [Rv1848] and ureB [Rv1849] and ureC [Rv1850] and ureF [Rv1851] and ureG [Rv1852] and ureD [Rv1853] and irtA [Rv1348] and irtB [Rv1349] and viuB [Rv2895c] | -
DM_tbsinol_c | 1.42109e-14 3-Methyl-2-oxobutanoate + 32.1388 ATP C10H12N5O13P3 + 0.826745 (E,E,E,E,E,E,E,Z,Z) Decaprenyl diphosphate + 32.1388 DUMP C9H11N2O8P + 5.72243e-16 Iron (Fe3+) + 5253.29 Farnesyl diphosphate + 6.85765e-18 D-Glucose 6-phosphate + 1.42109e-14 L-Glutamate + 0.547884 GTP C10H12N5O14P3 + 32.1328 H+ + 11.7203 Indole + 42027.1 Isopentenyl diphosphate + 2.86122e-19 Mycobactin S + 2.86122e-19 Mycobactin T + 8.61606 NADPH + 27.3114 Phosphate + 2.68139 5-Phospho-alpha-D-ribose 1-diphosphate + 4.58031 Alpha-D-Ribose 5-phosphate + 11.7203 L-Serine + Tuberculosinyl diphosphate + 8.61606 Oxidized thioredoxin + 27.3114 Trehalose + 18.9985 L-Tyrosine + 6.85765e-18 UDPglucose + 7.11465 Uracil + 2.53308 Urea CH4N2O + 0.547884 Uridine + 0.14705 Xanthine → 32.1388 ADP C10H12N5O10P2 + 1.42109e-14 2-Oxoglutarate + 2.53308 CO2 + 32.1388 DUDP C9H11N2O11P2 + 5.72243e-16 Iron (Fe3+) + 27.3114 D-Glucose 1-phosphate + 0.547884 GDP C10H12N5O11P2 + 27.3114 D-Glucose + 12.7676 H2O + 18.9985 H+ + 8.61606 NADP+ + 5.06616 Ammonium + 42030.8 Diphosphate + 4.58031 Pseudouridine 5 phosphate C9H11N2O9P + 8.61606 Reduced thioredoxin + 6.85765e-18 Alpha,alpha'-Trehalose 6-phosphate + 11.7203 L-Tryptophan + 18.9985 L-Tyrosine + 5254.11 Undecaprenyl diphosphate + 6.85765e-18 UDP C9H11N2O12P2 + 3.08222 UMP C9H11N2O9P + 1.42109e-14 L-Valine + 0.14705 Xanthosine 5'-phosphate | compartment | - | Rv3378c and trxB2 [Rv3913] and otsA [Rv3490] and Rv3401 and trpB [Rv1612] and trpA [Rv1613] and Rv2361c and upp [Rv3309c] and ureA [Rv1848] and ureB [Rv1849] and ureC [Rv1850] and ureF [Rv1851] and ureG [Rv1852] and ureD [Rv1853] and ilvE [Rv2210c] and irtA [Rv1348] and irtB [Rv1349] and viuB [Rv2895c] and hpt [Rv3624c] and Rv3300c | -
EX_his__L_e: L-Histidine exchange | 32.9262 ATP C10H12N5O13P3 + 6.82396 (E,E,E,E,E,E,E,Z,Z) Decaprenyl diphosphate + 32.6704 DUMP C9H11N2O8P + 0.255822 Iron (Fe3+) + 4.12978e-19 D-Glucose 6-phosphate + 6.67431 H+ + L-Histidine + 26.6649 Indole + 6.82396 Isopentenyl diphosphate + 0.000127911 Mycobactin S + 0.000127911 Mycobactin T + 0.777124 NADPH + 35.1425 Phosphate + 26.6649 L-Serine + 0.777124 Oxidized thioredoxin + 35.3983 Trehalose + 4.12978e-19 UDPglucose + 2.44859 Urea CH4N2O → 32.9262 ADP C10H12N5O10P2 + 2.44859 CO2 + 32.6704 DUDP C9H11N2O11P2 + 0.255822 Iron (Fe3+) + 35.3983 D-Glucose 1-phosphate + 35.3983 D-Glucose + 23.9604 H2O + H+ + 0.777124 NADP+ + 4.89719 Ammonium + 6.82396 Diphosphate + 0.777124 Reduced thioredoxin + 4.12978e-19 Alpha,alpha'-Trehalose 6-phosphate + 26.6649 L-Tryptophan + 6.82396 Undecaprenyl diphosphate + 4.12978e-19 UDP C9H11N2O12P2 | compartment | - | trxB2 [Rv3913] and otsA [Rv3490] and Rv3401 and trpB [Rv1612] and trpA [Rv1613] and Rv2361c and ureA [Rv1848] and ureB [Rv1849] and ureC [Rv1850] and ureF [Rv1851] and ureG [Rv1852] and ureD [Rv1853] and irtA [Rv1348] and irtB [Rv1349] and viuB [Rv2895c] | -
DM_isotbsinol_13R_c | 2.13163e-14 1,4-alpha-D-glucan + 0.0990254 3-Methyl-2-oxobutanoate + 516.751 ATP C10H12N5O13P3 + 0.731333 (E,E,E,E,E,E,E,Z,Z) Decaprenyl diphosphate + 516.745 DUMP C9H11N2O8P + 0.00603868 Iron (Fe3+) + 485.217 Farnesyl diphosphate + 6.36989e-19 D-Glucose 6-phosphate + 0.0990254 L-Glutamate + 0.710072 GTP C10H12N5O14P3 + 135.929 H+ + 92.1355 Indole + 3882.47 Isopentenyl diphosphate + 3.01934e-06 Mycobactin S + 3.01934e-06 Mycobactin T + 2.61026 NADPH + 0.536961 Phosphate + 0.64881 5-Phospho-alpha-D-ribose 1-diphosphate + 3.55271e-15 Pyruvate + 19.8663 Alpha-D-Ribose 5-phosphate + 92.1355 L-Serine + Tuberculosinyl diphosphate + 2.61026 Oxidized thioredoxin + 0.542999 Trehalose + 129.985 L-Tyrosine + 6.36989e-19 UDPglucose + 20.3663 Uracil + 2.02205 Urea CH4N2O + 0.710072 Uridine + 0.14881 Xanthine → 516.751 ADP C10H12N5O10P2 + 0.0990254 2-Oxoglutarate + 3.55271e-15 L-Alanine + 2.02205 CO2 + 516.745 DUDP C9H11N2O11P2 + 0.00603868 Iron (Fe3+) + 0.542999 D-Glucose 1-phosphate + 0.710072 GDP C10H12N5O11P2 + 0.542999 D-Glucose + 108.974 H2O + 129.985 H+ + 2.61026 NADP+ + 4.0441 Ammonium + 3884.12 Diphosphate + 19.8663 Pseudouridine 5 phosphate C9H11N2O9P + 2.61026 Reduced thioredoxin + 6.36989e-19 Alpha,alpha'-Trehalose 6-phosphate + 92.1355 L-Tryptophan + 129.985 L-Tyrosine + 485.949 Undecaprenyl diphosphate + 6.36989e-19 UDP C9H11N2O12P2 + 1.21007 UMP C9H11N2O9P + 0.0990254 L-Valine + 0.14881 Xanthosine 5'-phosphate | compartment | - | Rv3378c and trxB2 [Rv3913] and otsA [Rv3490] and Rv3401 and treZ [Rv1562c] and treY [Rv1563c] and treX [Rv1564c] and trpB [Rv1612] and trpA [Rv1613] and Rv2361c and upp [Rv3309c] and ureA [Rv1848] and ureB [Rv1849] and ureC [Rv1850] and ureF [Rv1851] and ureG [Rv1852] and ureD [Rv1853] and ilvE [Rv2210c] and irtA [Rv1348] and irtB [Rv1349] and viuB [Rv2895c] and aspB [Rv3565] and hpt [Rv3624c] and Rv3300c | -
EX_for_e: Formate exchange | 181.822 3-Methyl-2-oxobutanoate + 6.75019 ATP C10H12N5O13P3 + 1.56466 (E,E,E,E,E,E,E,Z,Z) Decaprenyl diphosphate + 6.1752 DUMP C9H11N2O8P + 0.574992 Iron (Fe3+) + Formate + 938.445 Farnesyl diphosphate + 2.05585e-20 D-Glucose 6-phosphate + 181.822 L-Glutamate + 525.691 GTP C10H12N5O14P3 + 37470.9 H+ + 132.317 Indole + 7509.12 Isopentenyl diphosphate + 0.000287496 Mycobactin S + 0.000287496 Mycobactin T + 37995.7 NADPH + 3.3684 Phosphate + 0.900834 5-Phospho-alpha-D-ribose 1-diphosphate + 132.317 L-Serine + 37995.7 Oxidized thioredoxin + 3.94339 Trehalose + 2.05585e-20 UDPglucose + 0.752024 Uracil + 0.481783 Urea CH4N2O + 525.691 Uridine + 0.14881 Xanthine → 6.75019 ADP C10H12N5O10P2 + 181.822 2-Oxoglutarate + 0.481783 CO2 + 6.1752 DUDP C9H11N2O11P2 + 0.574992 Iron (Fe3+) + 3.94339 D-Glucose 1-phosphate + 525.691 GDP C10H12N5O11P2 + 3.94339 D-Glucose + 131.26 H2O + 37995.7 NADP+ + 0.963566 Ammonium + 7510.02 Diphosphate + 37995.7 Reduced thioredoxin + 2.05585e-20 Alpha,alpha'-Trehalose 6-phosphate + 132.317 L-Tryptophan + 940.01 Undecaprenyl diphosphate + 2.05585e-20 UDP C9H11N2O12P2 + 526.443 UMP C9H11N2O9P + 181.822 L-Valine + 0.14881 Xanthosine 5'-phosphate | compartment | - | trxB2 [Rv3913] and otsA [Rv3490] and Rv3401 and trpB [Rv1612] and trpA [Rv1613] and Rv2361c and upp [Rv3309c] and ureA [Rv1848] and ureB [Rv1849] and ureC [Rv1850] and ureF [Rv1851] and ureG [Rv1852] and ureD [Rv1853] and ilvE [Rv2210c] and irtA [Rv1348] and irtB [Rv1349] and viuB [Rv2895c] and hpt [Rv3624c] | -
EX_orn_e: Ornithine exchange | 10.3993 ATP C10H12N5O13P3 + 4.69991 DUMP C9H11N2O8P + 5.69935 Iron (Fe3+) + 2.54227e-20 D-Glucose 6-phosphate + 5.69935 H2O + 3.51064e-12 H+ + 5.68434e-14 Indole + 0.00284968 Mycobactin S + 0.00284968 Mycobactin T + 3.51064e-12 NADPH + Ornithine + 10.4036 Phosphate + 5.68434e-14 L-Serine + 3.51064e-12 Oxidized thioredoxin + 16.1029 Trehalose + 2.54227e-20 UDPglucose → 10.3993 ADP C10H12N5O10P2 + 4.69991 DUDP C9H11N2O11P2 + 5.69935 Iron (Fe3+) + 16.1029 D-Glucose 1-phosphate + 16.1029 D-Glucose + 3.51064e-12 NADP+ + 3.51064e-12 Reduced thioredoxin + 2.54227e-20 Alpha,alpha'-Trehalose 6-phosphate + 5.68434e-14 L-Tryptophan + 2.54227e-20 UDP C9H11N2O12P2 | compartment | - | rocE [Rv2320c] and trxB2 [Rv3913] and otsA [Rv3490] and Rv3401 and trpB [Rv1612] and trpA [Rv1613] and irtA [Rv1348] and irtB [Rv1349] and viuB [Rv2895c] | -
EX_lac__L_e: L-Lactate exchange | 42.7291 ATP C10H12N5O13P3 + 23.7965 (E,E,E,E,E,E,E,Z,Z) Decaprenyl diphosphate + 42.4415 DUMP C9H11N2O8P + 0.287605 Iron (Fe3+) + 1.56942e-20 D-Glucose 6-phosphate + 9.63811 H+ + 56.9008 Indole + 23.7965 Isopentenyl diphosphate + L-Lactate + 0.000143802 Mycobactin S + 0.000143802 Mycobactin T + 8.61606 NADPH + 2.9307 Phosphate + 56.9008 L-Serine + 8.61606 Oxidized thioredoxin + 3.2183 Trehalose + 1.56942e-20 UDPglucose + 0.511026 Urea CH4N2O → 42.7291 ADP C10H12N5O10P2 + 0.511026 CO2 + 42.4415 DUDP C9H11N2O11P2 + 0.287605 Iron (Fe3+) + 3.2183 D-Glucose 1-phosphate + 3.2183 D-Glucose + 56.1021 H2O + 8.61606 NADP+ + 1.02205 Ammonium + 23.7965 Diphosphate + 8.61606 Reduced thioredoxin + 1.56942e-20 Alpha,alpha'-Trehalose 6-phosphate + 56.9008 L-Tryptophan + 23.7965 Undecaprenyl diphosphate + 1.56942e-20 UDP C9H11N2O12P2 | compartment | - | trxB2 [Rv3913] and otsA [Rv3490] and Rv3401 and trpB [Rv1612] and trpA [Rv1613] and Rv2361c and ureA [Rv1848] and ureB [Rv1849] and ureC [Rv1850] and ureF [Rv1851] and ureG [Rv1852] and ureD [Rv1853] and irtA [Rv1348] and irtB [Rv1349] and viuB [Rv2895c] | -
ALDD19xr | 74 1,4-alpha-D-glucan + 0.0856258 3-Methyl-2-oxobutanoate + 197.189 ATP C10H12N5O13P3 + 1590.18 (E,E,E,E,E,E,E,Z,Z) Decaprenyl diphosphate + 6.64353e-21 DUMP C9H11N2O8P + 186.218 Iron (Fe3+) + 105.655 Farnesyl diphosphate + 2.05585e-20 D-Glucose 6-phosphate + 0.101935 L-Glutamate + 4277.62 GTP C10H12N5O14P3 + 0.0833326 Hydroxymethylbilane + 249.63 Indole + 2435.42 Isopentenyl diphosphate + 0.0931089 Mycobactin S + 0.0931089 Mycobactin T + NAD+ + 8.5797 NADPH + O2 + L-Phenylalanine + 7.32186 5-Phospho-alpha-D-ribose 1-diphosphate + 0.0163091 Pyruvate + 191.434 Alpha-D-Ribose 5-phosphate + 2.35177e-15 D-Ribulose 5-phosphate + 249.63 L-Serine + 8.5797 Oxidized thioredoxin + 24.9837 L-Tyrosine + 62.0872 UDPglucose + 193.653 Uracil + Urea CH4N2O + 6.81008e-16 Urea CH4N2O + 4277.62 Uridine + 5.10229 Xanthine + 9.88879 D-Xylulose → 197.189 ADP C10H12N5O10P2 + 0.101935 2-Oxoglutarate + 0.0163091 L-Alanine + 2 CO2 + 6.64353e-21 DUDP C9H11N2O11P2 + 186.218 Iron (Fe3+) + 4.66146 D-Glucose 1-phosphate + 4277.62 GDP C10H12N5O11P2 + 4.66146 D-Glucose + Hydrogen peroxide + 214.93 H2O + 4251.94 H+ + 25.9837 H+ + NADH + 8.5797 NADP+ + 3 Ammonium + 181.556 Phosphate + 2442.74 Diphosphate + 191.434 Pseudouridine 5 phosphate C9H11N2O9P + 8.5797 Reduced thioredoxin + 2.05585e-20 Alpha,alpha'-Trehalose 6-phosphate + 32.3385 Trehalose + 249.63 L-Tryptophan + 24.9837 L-Tyrosine + 1695.83 Undecaprenyl diphosphate + 1.08201 UDP C9H11N2O12P2 + 62.0872 UDPgalactose + 4278.76 UMP C9H11N2O9P + 0.0833326 Uroporphyrinogen III + 0.0856258 L-Valine + 9.5226e-49 L-Valine + 5.10229 Xanthosine 5'-phosphate + 9.88879 D-Xylulose 5-phosphate | compartment | - | aldC [Rv2858c] and Rv2531c and rpiB [Rv2465c] and trxB2 [Rv3913] and otsA [Rv3490] and Rv3401 and treZ [Rv1562c] and treY [Rv1563c] and treX [Rv1564c] and trpB [Rv1612] and trpA [Rv1613] and Rv2361c and galE1 [Rv3634c] and cmk [Rv1712] and pyrH [Rv2883c] and hemD [Rv0511] and upp [Rv3309c] and ureA [Rv1848] and ureB [Rv1849] and ureC [Rv1850] and ureF [Rv1851] and ureG [Rv1852] and ureD [Rv1853] and ilvE [Rv2210c] and irtA [Rv1348] and irtB [Rv1349] and viuB [Rv2895c] and aspB [Rv3565] and hpt [Rv3624c] and xylB [Rv0729] and Rv3300c | -
GTPDPDP | ATP C10H12N5O13P3 + GTP C10H12N5O14P3 + 2 H2O ⇌ AMP C10H12N5O7P + GDP C10H12N5O11P2 + 2 H+ + Phosphate + Diphosphate | compartment | - | relA [Rv2583c] | -
FOMETRi | ATP C10H12N5O13P3 + H2O ⇌ ADP C10H12N5O10P2 + H+ + Phosphate | compartment | - | gcvT [Rv2211c] and Rv0992c | -
EX_trp__L_e: L-Tryptophan exchange | 5.2602e-33 D-Glucose 6-phosphate + H+ + 26.6649 Indole + 26.6649 L-Serine + 5.2602e-33 UDPglucose → 26.6649 H2O + H+ + 5.2602e-33 Alpha,alpha'-Trehalose 6-phosphate + 25.6649 L-Tryptophan + 5.2602e-33 UDP C9H11N2O12P2 | compartment | - | otsA [Rv3490] and trpB [Rv1612] and trpA [Rv1613] | -
EX_pro__L_e: L-Proline exchange | 581.876 ATP C10H12N5O13P3 + 581.876 DUMP C9H11N2O8P + 4.44089e-16 Iron (Fe3+) + 8.11655e-16 D-Glucose 6-phosphate + 4.83169e-13 Indole + 2.22045e-19 Mycobactin S + 2.22045e-19 Mycobactin T + L-Proline + 4.83169e-13 L-Serine + 8.11655e-16 UDPglucose → 581.876 ADP C10H12N5O10P2 + 581.876 DUDP C9H11N2O11P2 + 4.44089e-16 Iron (Fe3+) + 4.82725e-13 H2O + 8.11655e-16 H+ + 4.44089e-16 Phosphate + 8.11655e-16 Alpha,alpha'-Trehalose 6-phosphate + 4.83169e-13 L-Tryptophan + 8.11655e-16 UDP C9H11N2O12P2 | compartment | - | otsA [Rv3490] and trpB [Rv1612] and trpA [Rv1613] and irtA [Rv1348] and irtB [Rv1349] and viuB [Rv2895c] | -
EX_ppdima_e: EX ppdima LPAREN e RPAREN | S-Adenosyl-L-methionine + 1.70464 ATP C10H12N5O13P3 + 3.81917e-11 DUMP C9H11N2O8P + 1.70464 Iron (Fe3+) + 2.58576e-19 D-Glucose 6-phosphate + 164.952 H+ + 56.9008 Indole + 2 Malonyl CoA C24H33N7O19P3S + 0.000852318 Mycobactin S + 0.000852318 Mycobactin T + 2 (S)-Methylmalonyl-CoA + 159.952 NADPH + Phenol palmitic acid ACP + 56.9008 L-Serine + 2 Tetra-methyl octacosanoate + 148.952 Oxidized thioredoxin + 2.58576e-19 UDPglucose → ACP + 1.70464 ADP C10H12N5O10P2 + S-Adenosyl-L-homocysteine + 3 CO2 + 4 CoA + 3.81917e-11 DUDP C9H11N2O11P2 + 1.70464 Iron (Fe3+) + 61.1961 H2O + 159.952 NADP+ + 1.70464 Phosphate + 148.952 Reduced thioredoxin + 2.58576e-19 Alpha,alpha'-Trehalose 6-phosphate + 56.9008 L-Tryptophan + 2.58576e-19 UDP C9H11N2O12P2 | compartment | - | Rv2951c and Rv2952 and papA5 [Rv2939] and fadD28 [Rv2941] and drrA [Rv2936] and drrB [Rv2937] and drrC [Rv2938] and mmpL7 [Rv2942] and lppX [Rv2945c] and tesA [Rv2928] and ppsE [Rv2935] and trxB2 [Rv3913] and otsA [Rv3490] and trpB [Rv1612] and trpA [Rv1613] and irtA [Rv1348] and irtB [Rv1349] and viuB [Rv2895c] | -
NTD5 | ATP C10H12N5O13P3 + H2O → ADP C10H12N5O10P2 + H+ + Phosphate | compartment | - | - | -
EX_skm_e: Shikimate exchange | 8.86994e-16 D-Glucose 6-phosphate + 1 H+ + 186.552 Indole + 186.552 L-Serine + skm + 8.86994e-16 UDPglucose → 186.552 H2O + H+ + 8.86994e-16 Alpha,alpha'-Trehalose 6-phosphate + 186.552 L-Tryptophan + 8.86994e-16 UDP C9H11N2O12P2 | compartment | - | Rv1200 and otsA [Rv3490] and trpB [Rv1612] and trpA [Rv1613] | -
EX_thr__L_e: L-Threonine exchange | 5.19002e-33 D-Glucose 6-phosphate + H+ + 3.41061e-13 Indole + 3.41061e-13 L-Serine + L-Threonine + 5.19002e-33 UDPglucose → 3.41061e-13 H2O + H+ + 5.19002e-33 Alpha,alpha'-Trehalose 6-phosphate + 3.41061e-13 L-Tryptophan + 5.19002e-33 UDP C9H11N2O12P2 | compartment | - | Rv3737 and otsA [Rv3490] and trpB [Rv1612] and trpA [Rv1613] | -
EX_ser__L_e: L-Serine exchange | 1.81319e-18 D-Glucose 6-phosphate + H+ + 158.734 Indole + 159.734 L-Serine + 1.81319e-18 UDPglucose → 158.734 H2O + H+ + 1.81319e-18 Alpha,alpha'-Trehalose 6-phosphate + 158.734 L-Tryptophan + 1.81319e-18 UDP C9H11N2O12P2 | compartment | - | cycA [Rv1704c] and otsA [Rv3490] and trpB [Rv1612] and trpA [Rv1613] | -
NADDP | ATP C10H12N5O13P3 + H2O → AMP C10H12N5O7P + H+ + Diphosphate | compartment | - | nudC [Rv3199c] and nadD [Rv2421c] | -
MCITD | H2O + Oxaloacetate + Propanoyl-CoA → CoA + H+ + Pyruvate + Succinate | compartment | - | prpD [Rv1130] and icl1 [Rv0467] and prpC [Rv1131] and acn [Rv1475c] | -
EX_pyr_e: Pyruvate exchange | 7.10543e-15 ATP C10H12N5O13P3 + 7.10543e-15 DUMP C9H11N2O8P + 8.11635e-16 D-Glucose 6-phosphate + 1 H+ + 56.9008 Indole + Pyruvate + 56.9008 L-Serine + 8.11635e-16 UDPglucose → 7.10543e-15 ADP C10H12N5O10P2 + 7.10543e-15 DUDP C9H11N2O11P2 + 56.9008 H2O + H+ + 8.11635e-16 Alpha,alpha'-Trehalose 6-phosphate + 56.9008 L-Tryptophan + 8.11635e-16 UDP C9H11N2O12P2 | compartment | - | nanT [Rv1902c] and otsA [Rv3490] and trpB [Rv1612] and trpA [Rv1613] | -